Model Exported from COBRA Toolbox (emilpaulitz/PCM): MetaCyc:L-isoleucine degradation I
Organism: an organism or community that the file does not name
4 reactions and 15 genes.

1. L-Isoleucine:2-oxoglutarate aminotransferase, EC 2.6.1.42
   alpha-Ketoglutarate, 2-Oxoglutarate + H+, proton + L-Isoleucine <-> Glutamate + (S)-3-Methyl-2-oxopentanoic acid  (chloroplast)
   Genes: LOC122046256

2. (S)-3-methyl-2-oxopentanoate:NAD+ 2-oxidoreductase (CoA-methylbutanoylating), EC 1.2.1.25
   Nicotinamide adenine dinucleotide + Coenzyme A + 3 H+, proton + (S)-3-Methyl-2-oxopentanoic acid <-> Nicotinamide adenine dinucleotide - reduced + CO2, carbon dioxide + (S)-2-Methylbutanoyl-CoA  (chloroplast)
   Genes: lcl_NC_055998.1_prot_XP_042412604.1_2134 or lcl_NC_056003.1_prot_XP_042438390.1_1212 or lcl_NC_056003.1_prot_XP_042438853.1_1208 or lcl_NC_056007.1_prot_XP_042448339.1_688 or rbcL_GeneID:41826170_ribulose
   Note: Evidence and GPR from Uniprot or BRENDA

3. (2S,3S)-3-hydroxy-2-methylbutanoyl-CoA hydro-liase, EC 4.2.1.17
   (2S,3S)-3-Hydroxy-2-methylbutanoyl-CoA <-> H2O, water + 2-Methylbut-2-enoyl-CoA  (chloroplast)
   Genes: Naga_100220g12 or Naga_100034g21 or Naga_100466g3 or Naga_100113g7 or Naga_100196g7 or Naga_100268g10 or Naga_100001g38 or Naga_100006g36 or Naga_100006g32
   Note: Evidence and GPR from Uniprot or BRENDA

4. acetyl-CoA:propanoyl-CoA 2-C-acetyltransferase;, EC 2.3.1.16, 2.3.1.9
   [FA0705] CoA 2:0 [Acetyl coenzyme A] + Propanoyl-CoA <-> Coenzyme A + 2-Methylacetoacetyl-CoA  (chloroplast)
   Note: Evidence and GPR from Uniprot or BRENDA

Genes: LOC122046256, lcl_NC_055998.1_prot_XP_042412604.1_2134, lcl_NC_056003.1_prot_XP_042438390.1_1212, lcl_NC_056003.1_prot_XP_042438853.1_1208, lcl_NC_056007.1_prot_XP_042448339.1_688, rbcL_GeneID:41826170_ribulose, Naga_100220g12, Naga_100034g21, Naga_100466g3, Naga_100113g7, Naga_100196g7, Naga_100268g10, Naga_100001g38, Naga_100006g36, Naga_100006g32